Pseudomonas_syringae_pv__syringae_B728a_SEED_model (roschlec/phdproject): Glycerolipid metabolism
Organism: Pseudomonas syringae
4 reactions and 19 genes.
The model file names no subsystems; reactions are grouped by the subsystem or pathway that their identifiers have in BiGG, VMH, KEGG or MetaCyc, so a group may be only a fragment of its pathway.

1. ATP:glycerol 3-phosphotransferase, EC 2.7.1.30
   ATP + Glycerol <-> ADP + H+ + Glycerol-3-phosphate  (cytosol_0)
   Genes: fig|205918.64.peg.3980

2. Glycerol:NAD+ oxidoreductase, EC 1.1.1.-, 1.1.1.1, 1.1.1.21
   NAD + Glycerol <-> NADH + H+ + D-Glyceraldehyde  (cytosol_0)
   Genes: fig|205918.64.peg.2779 or fig|205918.64.peg.4064 or fig|205918.64.peg.2945 or fig|205918.64.peg.2006 or fig|205918.64.peg.2461 or fig|205918.64.peg.1166 or fig|205918.64.peg.2636 or fig|205918.64.peg.2790

3. D-Glyceraldehyde:NAD+ oxidoreductase, EC 1.2.1.3
   H2O + NAD + D-Glyceraldehyde -> NADH + 2 H+ + Glycerate  (cytosol_0)
   Genes: fig|205918.64.peg.223 or fig|205918.64.peg.637 or fig|205918.64.peg.3462 or fig|205918.64.peg.3588 or fig|205918.64.peg.2612 or fig|205918.64.peg.2438

4. ATP:glycerone phosphotransferase, EC 2.7.1.29
   ATP + Glycerone <-> ADP + H+ + Glycerone-phosphate  (cytosol_0)
   Genes: fig|205918.64.peg.2599 or fig|205918.64.peg.2600 or (fig|205918.64.peg.3096 or fig|205918.64.peg.3097)